Galactose Degradation/Leloir Pathway (SMP0437090)

Organism: Bacteroides eggerthii 1_2_48FAA
Category: Metabolite Pathway / Metabolic
Propagated by homology from SMP0000903

Description:
The degradation of galactose, also known as Leloir pathway, requires 3 main enzymes once Beta-D-galactose has been converted to galactose through an Aldose-1-epimerase. These are: galactokinase , galactose-1-phosphate uridylyltransferase and UDP-glucose 4-epimerase. Beta-D-galactose can be uptaken from the environment through a galactose proton symporter. It can also be produced by lactose degradation involving a lactose permease to uptake lactose from the environment and a beta-galactosidase to turn lactose into Beta-D-galactose. Galactose is degraded through the following process: Beta-D-galactose is introduced into the cytoplasm through a galactose proton symporter, or it can be synthesized from an alpha lactose that is introduced into the cytoplasm through a lactose permease. Alpha lactose interacts with water through a beta-galactosidase resulting in a beta-D-glucose and beta-D-galactose. Beta-D-galactose is isomerized into D-galactose. D-Galactose undergoes phosphorylation through a galactokinase, hence producing galactose 1 phosphate. On the other side of the pathway, a gluose-1-phosphate (product of the interaction of alpha-D-glucose 6-phosphate with a phosphoglucomutase resulting in a alpha-D-glucose-1-phosphate, an isomer of Glucose 1-phosphate, or an isomer of Beta-D-glucose 1-phosphate) interacts with UTP and a hydrogen ion in order to produce a uridine diphosphate glucose. This is followed by the interaction of galactose-1-phosphate with an established amount of uridine diphosphate glucose through a galactose-1-phosphate uridylyltransferase, which in turn output a glucose-1-phosphate and a uridine diphosphate galactose. The glucose -1-phosphate is transformed into a uridine diphosphate glucose through UTP--glucose-1-phosphate uridylyltransferase. The product, uridine diphosphate glucose, can undergo a reversible reaction in which it can be turned into uridine diphosphategalactose through an UDP-glucose 4-epimerase, and so the cycle can keep going as long as more lactose or galactose is imported into the cell.